A KEGG organism pathway
Organism: Borreliella garinii BgVir (Prokaryotes > Bacteria > Spirochaetota > Borreliella)
Derived from the reference map by orthology, which does not show that the pathway is active here.

Reactions:
* Pyridoxal => Pyridoxal phosphate. ATP + Pyridoxal <=> ADP + Pyridoxal phosphate (R00174, EC 2.7.1.35). Catalysed by pyridoxine kinase: pdxK (KK9_0803).
* Pyridoxine => Pyridoxine phosphate. ATP + Pyridoxine <=> ADP + Pyridoxine phosphate (R01909, EC 2.7.1.35). Catalysed by pyridoxine kinase: pdxK.
* Pyridoxamine => Pyridoxamine phosphate. ATP + Pyridoxamine <=> ADP + Pyridoxamine phosphate (R02493, EC 2.7.1.35). Catalysed by pyridoxine kinase: pdxK.

The pathway described above: Vitamin B6 metabolism - Borreliella garinii BgVir
KEGG pathway bgb00750
Class: Metabolism > Metabolism of cofactors and vitamins
